AGORA2 Staphylococcus aureus M0438: Pentose phosphate pathway
Organism: Staphylococcus aureus M0438
20 reactions and 19 genes.

reaction | equation | compartment | EC | gene rule | PMID
DRBK: Deoxyribokinase | ATP + 2-deoxy-D-ribose -> 2-deoxy-D-ribose 5-phosphate(2-) + ADP + proton | cytosol | 2.7.1.15 | UIA_RS04050 | -
DRPAr: 2-Deoxy-D-ribose-5-phosphate acetaldehyde-lyase | 2-deoxy-D-ribose 5-phosphate(2-) <-> Acetaldehyde + Glyceraldehyde 3-phosphate | cytosol | 4.1.2.4 | UIA_RS03375 or UIA_RS13735 | -
TALA: Transaldolase | Glyceraldehyde 3-phosphate + Sedoheptulose 7-phosphate <-> D-Erythrose 4-phosphate + D-Fructose 6-phosphate | cytosol | 2.2.1.2 | 1158531.3.1727_41.peg | -
FBA3: Sedoheptulose 1,7-bisphosphate D-glyceraldehyde-3-phosphate-lyase | Sedoheptulose 1,7-bisphosphate <-> Dihydroxyacetone phosphate + D-Erythrose 4-phosphate | cytosol | 4.1.2.13 | UIA_RS13670 or UIA_RS16245 | -
TKT2: Transketolase | D-Erythrose 4-phosphate + D-xylulose 5-phosphate(2-) <-> D-Fructose 6-phosphate + Glyceraldehyde 3-phosphate | cytosol | 2.2.1.1 | 1158531.3.1235_42.peg | -
TKT1: Transketolase | alpha-D-Ribose 5-phosphate + D-xylulose 5-phosphate(2-) <-> Glyceraldehyde 3-phosphate + Sedoheptulose 7-phosphate | cytosol | 2.2.1.1 | 1158531.3.1235_42.peg | -
PFK_3: ATPSedoheptulose 7-phosphate 1-phosphotransferase | ATP + Sedoheptulose 7-phosphate -> ADP + proton + Sedoheptulose 1,7-bisphosphate | cytosol | 2.7.1.11 | UIA_RS11675 | -
r0570: 2-Deoxy-D-Ribose 1-Phosphate 1, 5-Phosphomutase Ec:5.4.2.7 | 2-Deoxy-D-ribose 1-phosphate <-> 2-deoxy-D-ribose 5-phosphate(2-) | cytosol | 5.4.2.7 | UIA_RS03380 | -
G6PDH2: glucose 6-phosphate dehydrogenase | D-Glucose 6-phosphate + Nicotinamide adenine dinucleotide phosphate -> 6-phospho-D-glucono-1,5-lactone + proton + Nicotinamide adenine dinucleotide phosphate - reduced | cytosol | - | UIA_RS10680 | -
PGL: 6-Phosphogluconolactonase | 6-phospho-D-glucono-1,5-lactone + Water -> 6-Phospho-D-gluconate + proton | cytosol | 3.1.1.31 | 1158531.3.1872_32.peg | -
GND: Phosphogluconate Dehydrogenase | 6-Phospho-D-gluconate + Nicotinamide adenine dinucleotide phosphate -> Carbon dioxide + Nicotinamide adenine dinucleotide phosphate - reduced + D-ribulose 5-phosphate(2-) | cytosol | 1.1.1.351, 1.1.1.44 | 1158531.3.1465_18.peg | -
RPE: Ribulose 5-Phosphate 3-Epimerase | D-ribulose 5-phosphate(2-) <-> D-xylulose 5-phosphate(2-) | cytosol | 5.1.3.1 | UIA_RS08845 | -
RPI: Ribose-5-Phosphate Isomerase | alpha-D-Ribose 5-phosphate <-> D-ribulose 5-phosphate(2-) | cytosol | 5.3.1.6 | UIA_RS14775 | -
GNK: gluconokinase | ATP + D-gluconate -> 6-Phospho-D-gluconate + ADP + proton | cytosol | 2.7.1.12 | UIA_RS15700 | -
PPM: Phosphopentomutase | alpha-D-Ribose 1-phosphate <-> alpha-D-Ribose 5-phosphate | cytosol | 5.4.2.-, 5.4.2.2, 5.4.2.7 | UIA_RS03380 | -
PRPPS: Phosphoribosylpyrophosphate Synthetase | ATP + alpha-D-Ribose 5-phosphate <-> AMP + proton + 5-Phospho-alpha-D-ribose 1-diphosphate | cytosol | 2.7.6.1 | UIA_RS05145 | -
RBK: Ribokinase | ATP + D-ribose -> ADP + proton + alpha-D-Ribose 5-phosphate | cytosol | 2.7.1.15 | UIA_RS04050 | -
RBK_D: D-Ribulokinase | ATP + D-ribulose -> ADP + proton + D-ribulose 5-phosphate(2-) | cytosol | 2.7.1.47 | UIA_RS05480 | -
RBK_L1: L-ribulokinase (L-ribulose) | ATP + L-Ribulose -> ADP + proton + L-Ribulose 5-phosphate | cytosol | 2.7.1.16 | UIA_RS05480 | -
XYLTD_Dr: Xylitol Dehydrogenase (D-Xyulose-Forming) | Nicotinamide adenine dinucleotide + xylitol <-> proton + Nicotinamide adenine dinucleotide - reduced + D-xylulose | cytosol | 1.1.1.9 | UIA_RS03985 or UIA_RS03965 | -